allantoin degradation to ureidoglycolate I (urea producing) in an organism or community that the file does not name
Subsystem of VYCS01-draft (chinnyy/Gapseq_sponge_MAGs), a genome-scale metabolic model of an organism or community that the file does not name. It holds 3 reactions and 1 gene.

1. Allantoin amidohydrolase (rxn01748_c0), EC 3.5.2.5
   H2O + Allantoin → Allantoate  (cytosol)
   Genes: contig_1_368932_370248

2. Allantoin amidohydrolase (rxn15333_c0), EC 3.5.2.5
   H2O + (R)-Allantoin → Allantoate  (cytosol)
   Genes: contig_1_368932_370248

3. (S)(+)-Allantoin amidohydrolase (rxn15334_c0), EC 3.5.2.5
   H2O + (S)-(+)-allantoin → Allantoate  (cytosol)
   Genes: contig_1_368932_370248